Pathway: Methane metabolism - Hyphomicrobium denitrificans 1NES1
KEGG pathway hdt00680
Organism: Hyphomicrobium denitrificans 1NES1 (Prokaryotes > Bacteria > Alphaproteobacteria > Hyphomicrobium)
The steps and any description are KEGG's general ones. This genome's genes are matched to them by orthology.
Only part of this genome's gene assignments is listed here.
Class: Metabolism > Energy metabolism

Methane is metabolized principally by methanotrophs and methanogens in the global carbon cycle. Methanotrophs consume methane as the only source of carbon, while methanogens produce methane as a metabolic byproduct. Methylotrophs, which are microorganisms that can obtain energy for growth by oxidizing one-carbon compounds, such as methanol and methane, are situated between methanotrophs and methanogens. Methanogens can obtain energy for growth by converting a limited number of substrates to methane under anaerobic conditions. Three types of methanogenic pathways are known: CO2 to methane, methanol to methane, and acetate to methane. Methanogens use 2-mercaptoethanesulfonate (CoM; coenzyme M) as the terminal methyl carrier in methanogenesis and have four enzymes for CoM biosynthesis. Coenzyme B-Coenzyme M heterodisulfide reductase (Hdr), requiring for the final reaction steps of methanogenic pathway, is divided into two types: cytoplasmic HdrABC in most methanogens and membrane-bound HdrED in Methanosarcina species. In methanotrophs and methyltrophs methane is oxidized to form formaldehyde, which is at the diverging point for further oxidation to CO2 for energy source and assimilation for biosynthesis. There are three pathways that convert formaldehyde to C2 or C3 compounds: serine pathway, ribulose monophosphate pathway, and xylulose monophosphate pathway. The first two pathways are found in prokaryotes and the third is found in yeast. As a special case of methylotrophs, various amines can be used as carbon sources in trimethylamine metabolism.

Serine biosynthesis, glycerate-3P => serine (module M00020, complete in this genome)
Step 1: 3-Phospho-D-glycerate => 3-Phosphonooxypyruvate. 3-Phospho-D-glycerate + NAD+ <=> 3-Phosphonooxypyruvate + NADH + H+ (R01513, EC 1.1.1.95). Catalysed by D-3-phosphoglycerate dehydrogenase / 2-oxoglutarate reductase: HYPDE_26243, HYPDE_38288.
Step 2: 3-Phosphonooxypyruvate => O-Phospho-L-serine. O-Phospho-L-serine + 2-Oxoglutarate <=> 3-Phosphonooxypyruvate + L-Glutamate (R04173, EC 2.6.1.52). Catalysed by phosphoserine aminotransferase: HYPDE_25318, HYPDE_26248, HYPDE_35638.
Step 3: O-Phospho-L-serine => L-Serine. O-Phospho-L-serine + H2O <=> L-Serine + Orthophosphate (R00582, EC 3.1.3.3). Catalysed by phosphoserine phosphatase: HYPDE_38293.

Formaldehyde assimilation, serine pathway (module M00346, partly present)
Step 1: Glycine => L-Serine. 5,10-Methylenetetrahydrofolate + Glycine + H2O <=> Tetrahydrofolate + L-Serine (R00945, EC 2.1.2.1). Catalysed by glycine hydroxymethyltransferase: glyA (HYPDE_33018).
Step 2: L-Serine => Hydroxypyruvate. L-Serine + Glyoxylate <=> Hydroxypyruvate + Glycine (R00588, EC 2.6.1.45). Catalysed by alanine-glyoxylate transaminase / serine-glyoxylate transaminase / serine-pyruvate transaminase: HYPDE_23973, HYPDE_38948.
Step 3: Hydroxypyruvate => D-Glycerate. Reaction R01388.
Step 4: D-Glycerate => 2-Phospho-D-glycerate. D-Glycerate + ATP <=> 2-Phospho-D-glycerate + ADP (R08572, EC 2.7.1.165). Catalysed by glycerate 2-kinase: HYPDE_36813.
Step 5: 2-Phospho-D-glycerate <=> Phosphoenolpyruvate. 2-Phospho-D-glycerate <=> Phosphoenolpyruvate + H2O (R00658, EC 4.2.1.11). Catalysed by enolase 1/2/3: HYPDE_30658.
Step 6: Phosphoenolpyruvate => Oxaloacetate. Orthophosphate + Oxaloacetate <=> H2O + Phosphoenolpyruvate + CO2 (R00345, EC 4.1.1.31). Catalysed by phosphoenolpyruvate carboxylase: HYPDE_38928.
Step 7: Oxaloacetate => (S)-Malate. (S)-Malate + NAD+ <=> Oxaloacetate + NADH + H+ (R00342, EC 1.1.1.37). Catalysed by malate dehydrogenase: HYPDE_39493.
Step 8: (S)-Malate => L-Malyl-CoA. ATP + (S)-Malate + CoA <=> ADP + Orthophosphate + L-Malyl-CoA (R01256, EC 6.2.1.9). Catalysed by malate-CoA ligase subunit alpha: HYPDE_38933; malate-CoA ligase subunit beta: HYPDE_38938.
Step 9: L-Malyl-CoA => Glyoxylate. L-Malyl-CoA <=> Acetyl-CoA + Glyoxylate (R00473, EC 4.1.3.24). Catalysed by malyl-CoA/(S)-citramalyl-CoA lyase: HYPDE_30183, HYPDE_38943.
Step 10: Glyoxylate => Glycine. Reaction R00588 (HYPDE_23973, HYPDE_38948), as in step 2 of module M00346.

Methanofuran biosynthesis (module M00935, partly present)
Step 1: D-Glyceraldehyde 3-phosphate => (5-Formylfuran-3-yl)methyl phosphate. (5-Formylfuran-3-yl)methyl phosphate + Orthophosphate + 2 H2O <=> 2 D-Glyceraldehyde 3-phosphate (R10935, EC 4.2.3.153). Catalysed by (5-formylfuran-3-yl)methyl phosphate synthase: HYPDE_31313.
Step 2: (5-Formylfuran-3-yl)methyl phosphate => [5-(Aminomethyl)furan-3-yl]methyl phosphate. Reaction R11038.
Step 3: [5-(Aminomethyl)furan-3-yl]methyl phosphate => [5-(Aminomethyl)furan-3-yl]methyl diphosphate. [5-(Aminomethyl)furan-3-yl]methyl phosphate + ATP <=> [5-(Aminomethyl)furan-3-yl]methyl diphosphate + ADP (R11039, EC 2.7.4.31). Catalysed by 5-(aminomethyl)-3-furanmethanol phosphate kinase: HYPDE_31303.
Step 4: New starting compound: L-Tyrosine => Tyramine. Reaction R00736.
Step 5: Tyramine => gamma-Glutamyltyramine. Reaction R10902.
Step 6: [5-(Aminomethyl)furan-3-yl]methyl diphosphate + gamma-Glutamyltyramine => (4-{4-[2-(gamma-L-Glutamylamino)ethyl]phenoxymethyl}furan-2-yl)methanamine. [5-(Aminomethyl)furan-3-yl]methyl diphosphate + gamma-Glutamyltyramine <=> (4-{4-[2-(gamma-L-Glutamylamino)ethyl]phenoxymethyl}furan-2-yl)methanamine + Diphosphate (R11040, EC 2.5.1.131). Catalysed by (4-(4-[2-(gamma-L-glutamylamino)ethyl]phenoxymethyl)furan-2-yl)methanamine synthase: HYPDE_31283.

Further reactions
* CO2 => Formylmethanofuran. Formylmethanofuran + 2 Oxidized ferredoxin + H2O <=> Methanofuran + 2 Reduced ferredoxin + CO2 + 2 H+ (R03015, EC 1.2.7.12). Catalysed by formylmethanofuran dehydrogenase subunit A: HYPDE_29923; formylmethanofuran dehydrogenase subunit B: HYPDE_29928; formylmethanofuran dehydrogenase subunit C: HYPDE_29913.
* Formylmethanofuran => 5-Formyl-5,6,7,8-tetrahydromethanopterin. Formylmethanofuran + 5,6,7,8-Tetrahydromethanopterin <=> Methanofuran + 5-Formyl-5,6,7,8-tetrahydromethanopterin (R03390, EC 2.3.1.101). Catalysed by formylmethanofuran--tetrahydromethanopterin N-formyltransferase: HYPDE_29918.
* 5-Formyl-5,6,7,8-tetrahydromethanopterin <=> 5,10-Methenyltetrahydromethanopterin. 5,10-Methenyltetrahydromethanopterin + H2O <=> 5-Formyl-5,6,7,8-tetrahydromethanopterin + H+ (R03464, EC 3.5.4.27). Catalysed by methenyltetrahydromethanopterin cyclohydrolase: HYPDE_31258.
* Acetate <=> Acetyl phosphate. ATP + Acetate <=> ADP + Acetyl phosphate (R00315, EC 2.7.2.1). Catalysed by acetate kinase: HYPDE_39333.
* Acetyl phosphate <=> Acetyl-CoA. Acetyl-CoA + Orthophosphate <=> CoA + Acetyl phosphate (R00230, EC 2.3.1.8). Catalysed by phosphate acetyltransferase: HYPDE_39328.
* Acetate <=> Acetyl-CoA. ATP + Acetate + CoA <=> AMP + Diphosphate + Acetyl-CoA (R00235, EC 6.2.1.1). Catalysed by acetyl-CoA synthetase: HYPDE_30163, HYPDE_41358.
* (2R)-3-Sulfolactate => 3-Sulfopyruvate. (2R)-3-Sulfolactate + NAD+ <=> 3-Sulfopyruvate + NADH + H+ (R07136, EC 1.1.1.37). Catalysed by malate dehydrogenase: HYPDE_39493.
* Glycerone phosphate <=> D-Fructose 1,6-bisphosphate. D-Fructose 1,6-bisphosphate <=> Glycerone phosphate + D-Glyceraldehyde 3-phosphate (R01068, EC 4.1.2.13). Catalysed by fructose-bisphosphate aldolase, class I: HYPDE_35828.
* D-Fructose 1,6-bisphosphate => D-Fructose 6-phosphate. D-Fructose 1,6-bisphosphate + H2O <=> D-Fructose 6-phosphate + Orthophosphate (R00762, EC 3.1.3.11). Catalysed by fructose-1,6-bisphosphatase I: HYPDE_38843; fructose-1,6-bisphosphatase II / sedoheptulose-1,7-bisphosphatase: glpX (HYPDE_29873).
* Methanol => Formaldehyde. Methanol + 2 Ferricytochrome cL <=> Formaldehyde + 2 Ferrocytochrome cL + 2 H+ (R01146, EC 1.1.2.10). Catalysed by lanthanide-dependent methanol dehydrogenase: HYPDE_23038, HYPDE_23343, HYPDE_25993, HYPDE_26383, HYPDE_29963, HYPDE_37788.
* L-Serine => 5,10-Methylenetetrahydromethanopterin. L-Serine + 5,6,7,8-Tetrahydromethanopterin <=> 5,10-Methylenetetrahydromethanopterin + Glycine + H2O (R09099, EC 2.1.2.1). Catalysed by glycine hydroxymethyltransferase: glyA.
* 5,10-Methylenetetrahydromethanopterin => 5,10-Methenyltetrahydromethanopterin. 5,10-Methylenetetrahydromethanopterin + NADP+ <=> 5,10-Methenyltetrahydromethanopterin + NADPH (R08059, EC 1.5.1.-). Catalysed by methylene-tetrahydromethanopterin dehydrogenase: HYPDE_31248.
* 2-Phospho-D-glycerate <=> 3-Phospho-D-glycerate (R01518, EC 5.4.2.11). Catalysed by 2,3-bisphosphoglycerate-dependent phosphoglycerate mutase: HYPDE_39988.
* Formate => CO2. Formate + NAD+ <=> H+ + CO2 + NADH (R00519, EC 1.17.1.9). Catalysed by formate dehydrogenase major subunit: HYPDE_25508, HYPDE_25513, HYPDE_35923; formate dehydrogenase iron-sulfur subunit: HYPDE_25518; formate dehydrogenase subunit delta: HYPDE_35933; formate dehydrogenase subunit gamma: HYPDE_25523; formate dehydrogenase beta subunit: HYPDE_25183.
* Formylmethanofuran => Formate. Formylmethanofuran + H2O <=> Formate + Methanofuran (R08060, EC 1.2.7.12). Catalysed by formylmethanofuran dehydrogenase subunit A: HYPDE_29923; formylmethanofuran dehydrogenase subunit B: HYPDE_29928; formylmethanofuran dehydrogenase subunit C: HYPDE_29913.
* 5,6,7,8-Tetrahydromethanopterin + Formaldehyde => 5,10-Methylenetetrahydromethanopterin. 5,6,7,8-Tetrahydromethanopterin + Formaldehyde <=> 5,10-Methylenetetrahydromethanopterin + H2O (R08058, EC 4.2.1.147). Catalysed by 5,6,7,8-tetrahydromethanopterin hydro-lyase: HYPDE_31273, HYPDE_33638.
* Methylamine => N-Methyl-L-glutamate. Methylamine + L-Glutamate <=> Ammonia + N-Methyl-L-glutamate (R01586, EC 2.1.1.21). Catalysed by methylamine---glutamate N-methyltransferase subunit A: HYPDE_25063, HYPDE_25858; methylamine---glutamate N-methyltransferase subunit B: HYPDE_25068, HYPDE_25853; methylamine---glutamate N-methyltransferase subunit C: HYPDE_25073, HYPDE_25848.
* N-Methyl-L-glutamate => Formaldehyde. N-Methyl-L-glutamate + Acceptor + H2O <=> L-Glutamate + Formaldehyde + Reduced acceptor (R00609, EC 1.5.99.5). Catalysed by methylglutamate dehydrogenase subunit A: HYPDE_38763; methylglutamate dehydrogenase subunit B: HYPDE_38768; methylglutamate dehydrogenase subunit C: HYPDE_38773; methylglutamate dehydrogenase subunit D: HYPDE_38778.
* Dimethylamine => Methylamine. Dimethylamine + H2O + Electron-transferring flavoprotein <=> Methylamine + Formaldehyde + Reduced electron-transferring flavoprotein (R01588, EC 1.5.8.1). Catalysed by dimethylamine/trimethylamine dehydrogenase: HYPDE_25228, HYPDE_25748, HYPDE_34963.
* Trimethylamine => Dimethylamine. Trimethylamine + H2O + Electron-transferring flavoprotein <=> Dimethylamine + Formaldehyde + Reduced electron-transferring flavoprotein (R02511, EC 1.5.8.2). Catalysed by dimethylamine/trimethylamine dehydrogenase: HYPDE_25228, HYPDE_25748, HYPDE_34963.

Modules complete in this genome
* Serine biosynthesis, glycerate-3P => serine (M00020)
